Pyruvate metabolism in Campylobacter jejuni jejuni 81 176
Subsystem of AGORA2 Campylobacter jejuni jejuni 81 176, a genome-scale metabolic model of Campylobacter jejuni jejuni 81 176, version 2.01. It holds 11 reactions and 9 genes.

reaction | equation | compartment | EC | gene rule | PMID
Acetyl-CoA:carbon-dioxide ligase (ADP-forming) | Acetyl-CoA + Carboxybiotin-carboxyl-carrier protein → Holocarboxylase (biotin covalent bound to Lys residue of apoC) + Malonyl-CoA | cytosol | 6.4.1.2 | 6666666.58933.peg.183 and 6666666.58933.peg.485 | -
acetate kinase | Acetate + ATP ⇌ Acetyl phosphate + ADP | cytosol | 2.7.2.1 | 6666666.58933.peg.719 | -
phosphotransacetylase | Acetyl-CoA + hydrogenphosphate ⇌ Acetyl phosphate + Coenzyme A | cytosol | 2.3.1.8 | 6666666.58933.peg.718 | -
alcohol dehydrogenase (glycerol) | D-Glyceraldehyde + proton + Nicotinamide adenine dinucleotide - reduced ⇌ Glycerol + Nicotinamide adenine dinucleotide | cytosol | 1.1.1.1 | 6666666.58933.peg.1523 | -
Hydroxyacylglutathione Hydrolase | Water + (R)-S-lactoylglutathionate(1-) → Reduced glutathione + proton + D-lactate | cytosol | 3.1.2.6 | 6666666.58933.peg.832 | -
D-Lactate Dehydrogenase | D-lactate + Nicotinamide adenine dinucleotide ⇌ proton + Nicotinamide adenine dinucleotide - reduced + Pyruvate | cytosol | 1.1.1.28 | - | -
Pyruvate-flavodoxin oxidoreductase (EC 1.2.7.-) | Acetyl-CoA + Carbon dioxide + Reduced ferredoxin ⇌ Coenzyme A + Oxidized ferredoxin + proton + Pyruvate | cytosol | 1.2.7.1 | 6666666.58933.peg.1459 | -
L-Lactate dehydrogenase, irreversible | 2 Ferricytochrome c + L-lactate → 2 Ferrocytochrome C + 2 proton + Pyruvate | cytosol | - | 6666666.58933.peg.1177 | -
L-Lactate dehydrogenase (ubiquinone) | L-lactate + Ubiquinone-8 → Pyruvate + Ubiquinol-8 | cytosol | 1.1.2.3 | 6666666.58933.peg.1177 | -
L-Lactate dehydrogenase (menaquinone) | L-lactate + Menaquinone 8 → Menaquinol 8 + Pyruvate | cytosol | 1.1.2.3 | 6666666.58933.peg.1177 | -
Malic Enzyme (NADP) | L-malate + Nicotinamide adenine dinucleotide phosphate → Carbon dioxide + Nicotinamide adenine dinucleotide phosphate - reduced + Pyruvate | cytosol | 1.1.1.40 | 6666666.58933.peg.1297 | -